Carbon metabolism in Yarrowia lipolytica
Subsystem of v4.1.2 (Halion1/dFBA-Y.lipo), a genome-scale metabolic model of Yarrowia lipolytica. It holds 102 reactions and 98 genes.

- acetate + ATP + CoA → acetyl-CoA + AMP + diphosphate in the mitochondrion. acetyl-CoA synthetase (EC 6.2.1.1), encoded by YALI0F05962g. Reaction included due to bidirectional BLAST with S. cerevisiae gene, added by getModelFromHomology
- 2 acetyl-CoA → acetoacetyl-CoA + CoA in the mitochondrion. acetyl-CoA C-acetyltransferase (EC 2.3.1.9), encoded by YALI0B08536g or YALI0E11099g.
- acetyl-CoA + H2O + oxaloacetate → citrate + CoA + H+ in the mitochondrion. citrate synthase (EC 2.3.3.1), encoded by YALI0E00638g or YALI0E02684g. PMID 9140965. Reaction included due to orthology and bidirectional BLAST with S. cerevisiae gene, added by getModelFromHomology
- citrate ⇌ cis-aconitate + H2O in the mitochondrion. citrate to cis-aconitate(3-) (EC 4.2.1.3), encoded by YALI0D09361g or YALI0E14949g. PMID 21623372.
- cis-aconitate + H2O ⇌ isocitrate in the mitochondrion. cis-aconitate(3-) to isocitrate (EC 4.2.1.3), encoded by YALI0D09361g or YALI0E14949g. PMID 21623372.
- isocitrate + NAD → 2-oxoglutarate + CO2 + NADH in the mitochondrion. isocitrate dehydrogenase (NAD+) (EC 1.1.1.41), encoded by YALI0D06303g or (YALI0E05137g and YALI0D06303g) or YALI0E05137g. PMID 1644826.
- 2-oxoglutarate + L-alanine ⇌ L-glutamate + pyruvate in the mitochondrion. L-alanine transaminase (EC 2.6.1.2), encoded by YALI0D06325g. Reaction included due to orthology and bidirectional BLAST with S. cerevisiae gene, added by getModelFromHomology
- L-glutamate + oxaloacetate → 2-oxoglutarate + L-aspartate in the mitochondrion. aspartate transaminase (EC 2.6.1.1), encoded by YALI0B02178g or YALI0F29337g. PMID 1482685. Reaction included due to orthology with S. cerevisiae gene
- 2-oxoglutarate + erythro-4-hydroxy-L-glutamic acid → L-glutamate + 4-hydroxy-2-oxoglutarate in the mitochondrion. L-erythro-4-hydroxyglutamate:2-oxoglutarate aminotransferase (EC 2.6.1.1), encoded by YALI0B02178g or YALI0F29337g. Reaction included due to orthology with S. cerevisiae gene
- 2-oxoglutarate + H+ + lipoamide → CO2 + S(8)-succinyldihydrolipoamide in the mitochondrion. oxoglutarate dehydrogenase (lipoamide) (EC 1.2.4.2, 1.8.1.4, 2.3.1.61), encoded by YALI0E16929g and YALI0D20768g and YALI0E33517g. PMID 10224250. Reaction included due to bidirectional BLAST with S. cerevisiae gene, added by getModelFromHomology
- CoA + S(8)-succinyldihydrolipoamide → dihydrolipoamide + succinyl-CoA in the mitochondrion. oxoglutarate dehydrogenase (dihydrolipoamide S-succinyltransferase) (EC 1.2.4.2, 1.8.1.4, 2.3.1.61), encoded by YALI0E16929g and YALI0D20768g and YALI0E33517g. PMID 2178788. Reaction included due to bidirectional BLAST with S. cerevisiae gene, added by getModelFromHomology
- dihydrolipoamide + NAD → H+ + lipoamide + NADH in the mitochondrion. glycine-cleavage complex (lipoamide) (EC 1.2.4.2, 1.4.4.2, 1.8.1.4, 2.1.2.10, 2.3.1.61), encoded by YALI0E00242g and YALI0F02849g and YALI0D20768g and YALI0A09856g. Reaction included due to orthology and bidirectional BLAST with S. cerevisiae gene, added by getModelFromHomology, manual curated grRules
- H+ + L-glycine + lipoamide → CO2 + S(8)-aminomethyldihydrolipoamide in the mitochondrion. glycine-cleavage complex (lipoamide) (EC 1.4.4.2, 1.8.1.4, 2.1.2.10), encoded by YALI0E00242g and YALI0F02849g and YALI0D20768g and YALI0A09856g. Reaction included due to orthology and bidirectional BLAST with S. cerevisiae gene, added by getModelFromHomology, manual curated grRules
- S(8)-aminomethyldihydrolipoamide + THF → 5,10-methylenetetrahydrofolate + ammonium + dihydrolipoamide in the mitochondrion. glycine-cleavage system (lipoamide) (EC 1.4.4.2, 1.8.1.4, 2.1.2.10), encoded by YALI0E00242g and YALI0F02849g and YALI0D20768g and YALI0A09856g. Reaction included due to orthology and bidirectional BLAST with S. cerevisiae gene, added by getModelFromHomology, manual curated grRules
- L-serine + THF ⇌ 5,10-methylenetetrahydrofolate + H2O + L-glycine in the mitochondrion. glycine hydroxymethyltransferase (EC 2.1.2.1), encoded by YALI0D22484g or YALI0E16346g. PMID 22672422, 8852837.
- L-glycine + NAD + THF → 5,10-methylenetetrahydrofolate + ammonium + CO2 + NADH in the mitochondrion. glycine cleavage system (EC 1.4.4.2, 1.8.1.4, 2.1.2.10), encoded by YALI0E00242g and YALI0F02849g and YALI0D20768g and YALI0A09856g. Reaction included due to orthology and bidirectional BLAST with S. cerevisiae gene, added by getModelFromHomology, manual curated grRules
- H+ + L-glycine + lipoylprotein → CO2 + S(8)-aminomethyldihydrolipoylprotein in the mitochondrion. glycine-cleavage complex (lipoylprotein) (EC 1.4.4.2, 1.8.1.4, 2.1.2.10), encoded by YALI0E00242g and YALI0F02849g and YALI0D20768g and YALI0A09856g. Reaction included due to orthology and bidirectional BLAST with S. cerevisiae gene, added by getModelFromHomology, manual curated grRules
- S(8)-aminomethyldihydrolipoylprotein + THF → 5,10-methylenetetrahydrofolate + ammonium + dihydrolipoylprotein in the mitochondrion. glycine-cleavage complex (lipoylprotein) (EC 1.4.4.2, 1.8.1.4, 2.1.2.10), encoded by YALI0E00242g and YALI0F02849g and YALI0D20768g and YALI0A09856g. Reaction included due to orthology and bidirectional BLAST with S. cerevisiae gene, added by getModelFromHomology, manual curated grRules
- dihydrolipoylprotein + NAD → H+ + lipoylprotein + NADH in the mitochondrion. glycine-cleavage complex (lipoylprotein) (EC 1.4.4.2, 1.8.1.4, 2.1.2.10), encoded by YALI0E00242g and YALI0F02849g and YALI0D20768g and YALI0A09856g. Reaction included due to orthology and bidirectional BLAST with S. cerevisiae gene, added by getModelFromHomology, manual curated grRules
- ADP + phosphate + succinyl-CoA → ATP + CoA + succinate in the mitochondrion. succinate-CoA ligase (ADP-forming) (EC 6.2.1.5), encoded by YALI0D04741g and YALI0E24013g. PMID 9874242. Reaction included due to orthology and bidirectional BLAST with S. cerevisiae gene, added by getModelFromHomology
- succinate + ubiquinone-6 ⇌ fumarate + ubiquinol-6 in the mitochondrion. succinate dehydrogenase (ubiquinone-6) (EC 1.3.5.1), encoded by YALI0A14784g and YALI0D11374g and YALI0E29667g and YALI0D23397g. PMID 9929002. Reaction included due to orthology and bidirectional BLAST with S. cerevisiae gene, added by getModelFromHomology, manual curated grRules
- fumarate + H2O ⇌ (S)-malate in the mitochondrion. fumarase (EC 4.2.1.2), encoded by YALI0C06776g. PMID 9627400. Reaction included due to orthology and bidirectional BLAST with S. cerevisiae gene, added by getModelFromHomology
- (S)-malate + NAD ⇌ H+ + NADH + oxaloacetate in the mitochondrion. malate dehydrogenase (EC 1.1.1.37), encoded by YALI0D16753g or YALI0E14190g. PMID 9175438.
- H2O + oxaloacetate + propionyl-CoA → 2-methylcitrate + CoA + H+ in the mitochondrion. 2-methylcitrate synthase (EC 2.3.3.1), encoded by YALI0E00638g or YALI0E02684g. PMID 16332871.
- (S)-malate + NAD → CO2 + NADH + pyruvate in the mitochondrion. malic enzyme (NAD) (EC 1.1.1.38), encoded by YALI0E18634g. PMID 9603875, 15491864, 22851014. Reaction included due to orthology and bidirectional BLAST with S. cerevisiae gene, added by getModelFromHomology
- CoA + NAD + pyruvate → acetyl-CoA + CO2 + NADH in the mitochondrion. pyruvate dehydrogenase (EC 1.2.4.1, 1.8.1.4, 2.3.1.12), encoded by YALI0E27005g and YALI0F20702g and YALI0D20768g and YALI0B09845g and YALI0D23683g. PMID 8433986. Reaction included due to orthology and bidirectional BLAST with S. cerevisiae gene, added by getModelFromHomology, manual curated grRules
- (S)-malate + NADP(+) → CO2 + NADPH + pyruvate in the mitochondrion. malic enzyme (NADP) (EC 1.1.1.38), encoded by YALI0E18634g. PMID 9603875, 15491864, 22851014. Reaction included due to orthology and bidirectional BLAST with S. cerevisiae gene, added by getModelFromHomology
- isocitrate + NADP(+) → 2-oxoglutarate + CO2 + NADPH in the mitochondrion. isocitrate dehydrogenase (EC 1.1.1.42), encoded by YALI0F04095g. PMID 1989987, 8099357. Reaction included due to bidirectional BLAST with S. cerevisiae gene, added by getModelFromHomology
- ATP + CoA + acetate → acetyl-CoA + AMP + diphosphate in the nucleus. acetyl-CoA synthetase nuclear (EC 6.2.1.1), encoded by YALI0F05962g. PMID 16857587. Reaction included due to bidirectional BLAST with S. cerevisiae gene, added by getModelFromHomology
- 2-methylbutanal + H+ + NADH → 2-methylbutanol + NAD in the cytoplasm. aldehyde dehydrogenase (2-methylbutanol, NAD) (EC 1.1.1.-, 1.1.1.1, 1.1.1.284), encoded by YALI0A15147g or YALI0A16379g or YALI0D25630g or YALI0E07766g or YALI0E17787g or YALI0F09603g. PMID 12702265. Reaction included due to orthology with S. cerevisiae gene, added by getModelFromHomology
- H+ + NADH + phenylacetaldehyde → 2-phenylethanol + NAD in the cytoplasm. aldehyde dehydrogenase (2-phenylethanol, NAD) (EC 1.1.1.-, 1.1.1.1, 1.1.1.284), encoded by YALI0A15147g or YALI0A16379g or YALI0D25630g or YALI0E07766g or YALI0E17787g or YALI0F09603g. PMID 12702265. Reaction included due to orthology with S. cerevisiae gene, added by getModelFromHomology
- 3-methylbutanal + H+ + NADH → isoamylol + NAD in the cytoplasm. aldehyde dehydrogenase (isoamyl alcohol, NAD) (EC 1.1.1.-, 1.1.1.1, 1.1.1.284), encoded by YALI0A15147g or YALI0A16379g or YALI0D25630g or YALI0E07766g or YALI0E17787g or YALI0F09603g. PMID 12702265. Reaction included due to orthology with S. cerevisiae gene, added by getModelFromHomology
- H+ + isobutyraldehyde + NADH → isobutanol + NAD in the cytoplasm. aldehyde dehydrogenase (isobutyl alcohol, NAD) (EC 1.1.1.-, 1.1.1.1, 1.1.1.284), encoded by YALI0A15147g or YALI0A16379g or YALI0D25630g or YALI0E07766g or YALI0E17787g or YALI0F09603g. PMID 12702265. Reaction included due to orthology with S. cerevisiae gene, added by getModelFromHomology
- H+ + indol-3-ylacetaldehyde + NADH → NAD + tryptophol in the cytoplasm. aldehyde dehydrogenase (tryptophol, NAD) (EC 1.1.1.-, 1.1.1.1, 1.1.1.284), encoded by YALI0A15147g or YALI0A16379g or YALI0D25630g or YALI0E07766g or YALI0E17787g or YALI0F09603g. PMID 12702265. Reaction included due to orthology with S. cerevisiae gene, added by getModelFromHomology
- 2 hydrogen peroxide → 2 H2O + oxygen in the cytoplasm. catalase (EC 1.11.1.6), encoded by YALI0E34265g or YALI0E34749g or YALI0F30987g. PMID 3536508.
- 2 hydrogen peroxide → 2 H2O + oxygen in the peroxisome. catalase (EC 1.11.1.6), encoded by YALI0E34265g or YALI0E34749g or YALI0F30987g. PMID 9931255.
- citrate ⇌ cis-aconitate + H2O in the cytoplasm. citrate to cis-aconitate(3-), cytoplasmic (EC 4.2.1.3), encoded by YALI0D09361g or YALI0E14949g. PMID 15975908.
- cis-aconitate + H2O ⇌ isocitrate in the cytoplasm. cis-aconitate(3-) to isocitrate (EC 4.2.1.3), encoded by YALI0D09361g or YALI0E14949g. PMID 15975908.
- isocitrate + NADP(+) → 2-oxoglutarate + CO2 + NADPH in the cytoplasm. isocitrate dehydrogenase (NADP) (EC 1.1.1.42), encoded by YALI0F04095g. PMID 9175438. Reaction included due to orthology and bidirectional BLAST with S. cerevisiae gene, added by getModelFromHomology
- 2-oxoglutarate + L-aspartate ⇌ L-glutamate + oxaloacetate in the cytoplasm. aspartate transaminase (EC 2.6.1.1), encoded by YALI0B02178g or YALI0F29337g. PMID 1859361. Reaction included due to bidirectional BLAST with S. cerevisiae gene, added by getModelFromHomology
- 3-phospho-hydroxypyruvate + L-glutamate → 2-oxoglutarate + 3-phospho-serine in the cytoplasm. phosphoserine transaminase (EC 2.6.1.52), encoded by YALI0F06468g. PMID 8017107. Reaction included due to orthology and bidirectional BLAST with S. cerevisiae gene, added by getModelFromHomology
- 2-oxoglutarate + erythro-4-hydroxy-L-glutamic acid → L-glutamate + 4-hydroxy-2-oxoglutarate in the cytoplasm. L-erythro-4-hydroxyglutamate:2-oxoglutarate aminotransferase (EC 2.6.1.1), encoded by YALI0B02178g or YALI0F29337g. Reaction included due to bidirectional BLAST with S. cerevisiae gene, added by getModelFromHomology
- 3-phospho-serine + H2O → L-serine + phosphate in the cytoplasm. phosphoserine phosphatase (L-serine) (EC 3.1.3.3), encoded by YALI0B20438g. PMID 1326413. Reaction included due to orthology and bidirectional BLAST with S. cerevisiae gene, added by getModelFromHomology
- L-serine + THF ⇌ 5,10-methylenetetrahydrofolate + H2O + L-glycine in the cytoplasm. glycine hydroxymethyltransferase (EC 2.1.2.1), encoded by YALI0D22484g or YALI0E16346g. PMID 8852837.
- 5,10-methylenetetrahydrofolate + 2 H+ + NADPH → 5-methyltetrahydrofolate + NADP(+) in the cytoplasm. 5,10-methylenetetrahydrofolate reductase (NADPH) (EC 1.5.1.20), encoded by YALI0B00572g or YALI0B14465g. PMID 21623372. Reaction included due to orthology and bidirectional BLAST with S. cerevisiae gene, added by getModelFromHomology
- D-glucose 6-phosphate + NADP(+) → 6-O-phosphono-D-glucono-1,5-lactone + H+ + NADPH in the cytoplasm. glucose 6-phosphate dehydrogenase (EC 1.1.1.49), encoded by YALI0E22649g. PMID 2269430. Reaction included due to orthology and bidirectional BLAST with S. cerevisiae gene, added by getModelFromHomology
- 6-O-phosphono-D-glucono-1,5-lactone + H2O → 6-phospho-D-gluconate + H+ in the cytoplasm. 6-phosphogluconolactonase (EC 3.1.1.31), encoded by YALI0C19085g or YALI0E11671g. PMID 14454532.
- 6-phospho-D-gluconate + NADP(+) → CO2 + D-ribulose 5-phosphate + NADPH in the cytoplasm. phosphogluconate dehydrogenase (EC 1.1.1.44), encoded by YALI0B15598g. PMID 24626. Reaction included due to orthology and bidirectional BLAST with S. cerevisiae gene, added by getModelFromHomology
- D-ribulose 5-phosphate ⇌ ribose-5-phosphate in the cytoplasm. ribose-5-phosphate isomerase (EC 5.3.1.6), encoded by YALI0B06941g. PMID 9763699. Reaction included due to bidirectional BLAST with S. cerevisiae gene, added by getModelFromHomology
- ATP + ribose-5-phosphate → AMP + H+ + PRPP in the cytoplasm. phosphoribosylpyrophosphate synthetase (EC 2.7.6.1), encoded by (YALI0E32351g and YALI0B00836g) or (YALI0F25047g and YALI0B13552g). PMID 10212224. Reaction included due to orthology and bidirectional BLAST with S. cerevisiae gene, added by getModelFromHomology, manual curated grRules
- D-xylulose 5-phosphate + ribose-5-phosphate ⇌ glyceraldehyde 3-phosphate + sedoheptulose 7-phosphate in the cytoplasm. transketolase 1 (EC 2.2.1.1), encoded by YALI0E06479g. PMID 8268320. Reaction included due to orthology and bidirectional BLAST with S. cerevisiae gene, added by getModelFromHomology
- D-fructose 1,6-bisphosphate ⇌ dihydroxyacetone phosphate + glyceraldehyde 3-phosphate in the cytoplasm. fructose-bisphosphate aldolase (EC 4.1.2.13), encoded by YALI0E26004g. PMID 8435847. Reaction included due to orthology and bidirectional BLAST with S. cerevisiae gene, added by getModelFromHomology
- D-fructose 1-phosphate ⇌ D-glyceraldehyde + dihydroxyacetone phosphate in the cytoplasm. D-fructose 1-phosphate D-glyceraldehyde-3-phosphate-lyase (EC 4.1.2.13), encoded by YALI0E26004g. Reaction included due to orthology and bidirectional BLAST with S. cerevisiae gene, added by getModelFromHomology
- sedoheptulose 1,7-bisphosphate ⇌ D-erythrose 4-phosphate + dihydroxyacetone phosphate in the cytoplasm. sedoheptulose 1,7-bisphosphate D-glyceraldehyde-3-phosphate-lyase (EC 4.1.2.13), encoded by YALI0E26004g. Reaction included due to orthology and bidirectional BLAST with S. cerevisiae gene, added by getModelFromHomology
- glyceraldehyde 3-phosphate + sedoheptulose 7-phosphate ⇌ D-erythrose 4-phosphate + D-fructose 6-phosphate in the cytoplasm. transaldolase (EC 2.2.1.2), encoded by YALI0F15587g. PMID 8300619. Reaction included due to orthology and bidirectional BLAST with S. cerevisiae gene, added by getModelFromHomology
- D-erythrose 4-phosphate + D-xylulose 5-phosphate ⇌ D-fructose 6-phosphate + glyceraldehyde 3-phosphate in the cytoplasm. transketolase 2 (EC 2.2.1.1), encoded by YALI0E06479g. Reaction included due to orthology and bidirectional BLAST with S. cerevisiae gene, added by getModelFromHomology
- D-glucose 6-phosphate ⇌ D-fructose 6-phosphate in the cytoplasm. glucose-6-phosphate isomerase (EC 5.3.1.9), encoded by YALI0F07711g. PMID 8435847. Reaction included due to orthology and bidirectional BLAST with S. cerevisiae gene, added by getModelFromHomology
- ATP + D-fructose 6-phosphate → ADP + D-fructose 1,6-bisphosphate + H+ in the cytoplasm. phosphofructokinase (EC 2.7.1.11), encoded by YALI0D16357g and YALI0D16357g. PMID 3007939. Reaction included due to bidirectional BLAST with S. cerevisiae gene, added by getModelFromHomology
- D-fructose 1,6-bisphosphate + H2O → D-fructose 6-phosphate + phosphate in the cytoplasm. fructose-bisphosphatase (EC 3.1.3.11), encoded by YALI0A15972g. Reaction included due to orthology and bidirectional BLAST with S. cerevisiae gene, added by getModelFromHomology
- glyceraldehyde 3-phosphate + NAD + phosphate ⇌ 1,3-bisphospho-D-glycerate + H+ + NADH in the cytoplasm. glyceraldehyde-3-phosphate dehydrogenase (EC 1.2.1.12), encoded by YALI0C06369g. PMID 3905788. Reaction included due to orthology and bidirectional BLAST with S. cerevisiae gene, added by getModelFromHomology
- 1,3-bisphospho-D-glycerate ⇌ 2,3-bisphospho-D-glyceric acid + H+ in the cytoplasm. diphosphoglyceromutase (EC 5.4.2.11), encoded by YALI0B02728g. PMID 6313356. Reaction included due to orthology and bidirectional BLAST with S. cerevisiae gene, added by getModelFromHomology
- 1,3-bisphospho-D-glycerate + ADP ⇌ 3-phosphoglycerate + ATP in the cytoplasm. phosphoglycerate kinase (EC 2.7.2.3), encoded by YALI0D12400g. PMID 6347186. Reaction included due to bidirectional BLAST with S. cerevisiae gene, added by getModelFromHomology
- 3-phosphoglycerate + NAD → 3-phospho-hydroxypyruvate + H+ + NADH in the cytoplasm. phosphoglycerate dehydrogenase (EC 1.1.1.399, 1.1.1.95), encoded by YALI0F09966g. PMID 12525494. Reaction included due to orthology and bidirectional BLAST with S. cerevisiae gene, added by getModelFromHomology
- 3-phosphoglycerate ⇌ 2-phospho-D-glyceric acid in the cytoplasm. phosphoglycerate mutase (EC 5.4.2.11), encoded by YALI0B02728g. PMID 3033435. Reaction included due to orthology and bidirectional BLAST with S. cerevisiae gene, added by getModelFromHomology
- 2-phospho-D-glyceric acid ⇌ H2O + phosphoenolpyruvate in the cytoplasm. enolase (EC 4.2.1.11), encoded by YALI0F16819g. PMID 7520111. Reaction included due to orthology and bidirectional BLAST with S. cerevisiae gene, added by getModelFromHomology
- ADP + H+ + phosphoenolpyruvate → ATP + pyruvate in the cytoplasm. pyruvate kinase (EC 2.7.1.40), encoded by YALI0F09185g. PMID 6185493. Reaction included due to orthology and bidirectional BLAST with S. cerevisiae gene, added by getModelFromHomology
- ATP + bicarbonate + pyruvate → ADP + H+ + oxaloacetate + phosphate in the cytoplasm. pyruvate carboxylase (EC 6.4.1.1), encoded by YALI0C24101g or YALI0E07271g. Reaction included due to bidirectional BLAST with S. cerevisiae gene, added by getModelFromHomology
- (S)-malate + NAD ⇌ H+ + NADH + oxaloacetate in the cytoplasm. malate dehydrogenase, cytoplasmic (EC 1.1.1.37), encoded by YALI0E14190g. PMID 11914276. Reaction included due to bidirectional BLAST with S. cerevisiae gene, added by getModelFromHomology
- ATP + oxaloacetate → ADP + CO2 + phosphoenolpyruvate in the cytoplasm. phosphoenolpyruvate carboxykinase (EC 4.1.1.49), encoded by YALI0C16995g. Reaction included due to orthology and bidirectional BLAST with S. cerevisiae gene, added by getModelFromHomology
- dihydroxyacetone phosphate ⇌ glyceraldehyde 3-phosphate in the cytoplasm. triose-phosphate isomerase (EC 5.3.1.1), encoded by YALI0F05214g. PMID 6759603. Reaction included due to orthology and bidirectional BLAST with S. cerevisiae gene, added by getModelFromHomology
- ATP + sedoheptulose 7-phosphate → ADP + H+ + sedoheptulose 1,7-bisphosphate in the cytoplasm. phosphofructokinase (s7p) (EC 2.7.1.11), encoded by YALI0D16357g and YALI0D16357g. Reaction included due to bidirectional BLAST with S. cerevisiae gene, added by getModelFromHomology
- sedoheptulose 1,7-bisphosphate → phosphate + sedoheptulose 7-phosphate in the cytoplasm. sedoheptulose bisphosphatase (EC 3.1.3.37), encoded by YALI0D09229g. PMID 21663798, 22672422. Reaction included due to orthology and bidirectional BLAST with S. cerevisiae gene, added by getModelFromHomology
- D-ribulose 5-phosphate ⇌ D-xylulose 5-phosphate in the cytoplasm. ribulose 5-phosphate 3-epimerase (EC 5.1.3.1), encoded by YALI0C11880g. PMID 9032985. Reaction included due to orthology and bidirectional BLAST with S. cerevisiae gene, added by getModelFromHomology
- L-serine → ammonium + pyruvate in the cytoplasm. L-serine deaminase (EC 4.3.1.17, 4.3.1.19), encoded by YALI0E10307g. PMID 2194168. Reaction included due to bidirectional BLAST with S. cerevisiae gene, added by getModelFromHomology
- isocitrate → glyoxylate + succinate in the cytoplasm. isocitrate lyase (EC 4.1.3.1, 4.1.3.30), encoded by YALI0C16885g or YALI0F31999g.
- glyoxylate + L-alanine → L-glycine + pyruvate in the cytoplasm. alanine glyoxylate aminotransferase (EC 2.6.1.44), encoded by YALI0E16643g. Reaction included due to bidirectional BLAST with S. cerevisiae gene, added by getModelFromHomology
- acetyl-CoA + glyoxylate + H2O → (S)-malate + CoA + H+ in the cytoplasm. malate synthase (EC 2.3.3.9), encoded by YALI0D19140g or YALI0E15708g.
- fumarate + H2O ⇌ (S)-malate in the cytoplasm. fumarase, cytoplasmic (EC 4.2.1.2), encoded by YALI0C06776g. PMID 11585823, 20231875. Reaction included due to orthology and bidirectional BLAST with S. cerevisiae gene, added by getModelFromHomology
- hydrogen sulfide + O-acetyl-L-serine → acetate + H+ + L-cysteine in the cytoplasm. cysteine synthase (EC 2.5.1.47, 2.5.1.49), encoded by YALI0D25168g. PMID 21623372, 7765825. Reaction included due to orthology and bidirectional BLAST with S. cerevisiae gene, added by getModelFromHomology
- acetate + ATP + CoA → acetyl-CoA + AMP + diphosphate in the cytoplasm. acetyl-CoA synthetase (EC 6.2.1.1), encoded by YALI0F05962g. PMID 8910545. Reaction included due to bidirectional BLAST with S. cerevisiae gene, added by getModelFromHomology
- 2 acetyl-CoA → acetoacetyl-CoA + CoA in the cytoplasm. acetyl-CoA C-acetyltransferase (EC 2.3.1.9), encoded by YALI0B08536g or YALI0E11099g.
- ATP + glycerone → ADP + dihydroxyacetone phosphate + H+ in the cytoplasm. dihydroxyacetone kinase (EC 2.7.1.28, 2.7.1.29), encoded by YALI0E20691g or YALI0F09273g. Reaction included due to bidirectional BLAST with S. cerevisiae gene, added by getModelFromHomology
- ATP + D-fructose → ADP + D-fructose 6-phosphate + H+ in the cytoplasm. hexokinase (D-fructose:ATP) (EC 2.7.1.1), encoded by YALI0B22308g. Reaction included due to bidirectional BLAST with S. cerevisiae gene, added by getModelFromHomology
- ATP + D-glucose → ADP + D-glucose 6-phosphate + H+ in the cytoplasm. hexokinase (D-glucose:ATP) (EC 2.7.1.1, 2.7.1.2), encoded by YALI0B22308g or YALI0E15488g. PMID 6394965. Reaction included due to bidirectional BLAST with S. cerevisiae gene, added by getModelFromHomology
- ATP + D-mannose → ADP + D-mannose 6-phosphate + H+ in the cytoplasm. hexokinase (D-mannose:ATP) (EC 2.7.1.1), encoded by YALI0B22308g. Reaction included due to bidirectional BLAST with S. cerevisiae gene, added by getModelFromHomology
- isocitrate + NADP(+) → 2-oxoglutarate + CO2 + NADPH in the peroxisome. isocitrate dehydrogenase (NADP+), peroxisomal (EC 1.1.1.42), encoded by YALI0F04095g. PMID 9175438. Reaction included due to orthology and bidirectional BLAST with S. cerevisiae gene, added by getModelFromHomology
- 2-oxoglutarate + L-aspartate ⇌ L-glutamate + oxaloacetate in the peroxisome. aspartate transaminase (EC 2.6.1.1), encoded by YALI0B02178g or YALI0F29337g. PMID 9288922. Reaction included due to bidirectional BLAST with S. cerevisiae gene, added by getModelFromHomology
- 3-(4-hydroxyphenyl)pyruvate + L-glutamate → 2-oxoglutarate + L-tyrosine in the peroxisome. tyrosine transaminase (EC 2.6.1.1), encoded by YALI0B02178g or YALI0F29337g. Reaction included due to bidirectional BLAST with S. cerevisiae gene, added by getModelFromHomology
- 2-oxoglutarate + erythro-4-hydroxy-L-glutamic acid → 4-hydroxy-2-oxoglutarate + L-glutamate in the peroxisome. L-erythro-4-hydroxyglutamate:2-oxoglutarate aminotransferase (EC 2.6.1.1), encoded by YALI0B02178g or YALI0F29337g. Reaction included due to bidirectional BLAST with S. cerevisiae gene, added by getModelFromHomology
- acetyl-CoA + H2O + oxaloacetate → CoA + H+ + citrate in the peroxisome. citrate synthase, peroxisomal (EC 2.3.3.16), encoded by YALI0E00638g or YALI0E02684g. PMID 10587442. Reaction included due to bidirectional BLAST with S. cerevisiae gene, added by getModelFromHomology
- (S)-malate + NAD ⇌ H+ + NADH + oxaloacetate in the peroxisome. malate dehydrogenase, peroxisomal (EC 1.1.1.37), encoded by YALI0D16753g or YALI0E14190g. PMID 9175438. Reaction included due to bidirectional BLAST with S. cerevisiae gene, added by getModelFromHomology
- ATP + CoA + itaconate ⇌ ADP + itaconyl-CoA + phosphate in the mitochondrion. itaconate-CoA ligase (ADP-forming) (EC 6.2.1.5), encoded by YALI0D04741g and YALI0E24013g. PMID 9874242. Reaction included due to orthology and bidirectional BLAST with S. cerevisiae gene, added by getModelFromHomology
- L-threonine → 2-oxobutanoate + ammonium in the cytoplasm. L-threonine deaminase (EC 4.3.1.17, 4.3.1.19), encoded by YALI0E10307g. PMID 1628804. Reaction included due to bidirectional BLAST with S. cerevisiae gene, added by getModelFromHomology
- L-threonine → 2-oxobutanoate + ammonium in the mitochondrion. L-threonine deaminase (EC 4.3.1.19), encoded by YALI0D02497g. PMID 3289762. Reaction included due to orthology and bidirectional BLAST with S. cerevisiae gene, added by getModelFromHomology
- acetyl-CoA + glyoxylate + H2O → (S)-malate + CoA + H+ in the peroxisome. malate synthase (EC 2.3.3.9), encoded by YALI0D19140g or YALI0E15708g. PMID 11846793.
- (2S,3R)-3-hydroxybutane-1,2,3-tricarboxylic acid → pyruvate + succinate in the mitochondrion. methylisocitrate lyase (EC 4.1.3.30), encoded by YALI0C16885g or YALI0F31999g. PMID 16332871.
- methanethiol + O-acetyl-L-homoserine → acetate + H+ + L-methionine in the cytoplasm. O-acetylhomoserine (thiol)-lyase (EC 2.5.1.47, 2.5.1.49), encoded by YALI0D25168g. PMID 15042590. Reaction included due to orthology and bidirectional BLAST with S. cerevisiae gene, added by getModelFromHomology
- hydrogen sulfide + O-acetyl-L-homoserine → acetate + H+ + L-homocysteine in the cytoplasm. O-acetylhomoserine (thiol)-lyase (EC 2.5.1.47, 2.5.1.49), encoded by YALI0D25168g. PMID 15042590. Reaction included due to orthology and bidirectional BLAST with S. cerevisiae gene, added by getModelFromHomology
- 5,10-methenyl-THF + H2O → 5-formyltetrahydrofolic acid + H+ in the mitochondrion. tetrahydrofolate aminomethyltransferase (EC 1.4.4.2, 1.8.1.4, 2.1.2.10), encoded by YALI0E00242g and YALI0F02849g and YALI0D20768g and YALI0A09856g. Reaction included due to orthology and bidirectional BLAST with S. cerevisiae gene, added by getModelFromHomology, manual curated grRules
- formaldehyde + glutathione + NAD → H+ + NADH + S-formylglutathione in the cytoplasm. formaldehyde dehydrogenase (EC 1.1.1.-, 1.1.1.1, 1.1.1.284), encoded by YALI0F09603g. Reaction included due to orthology and bidirectional BLAST with S. cerevisiae gene, added by getModelFromHomology
- H2O + S-formylglutathione ⇌ formate + glutathione + H+ in the cytoplasm. S-formylglutathione hydralase (EC 3.1.2.12), encoded by YALI0C20405g. Reaction included due to orthology and bidirectional BLAST with S. cerevisiae gene, added by getModelFromHomology
- formate + NAD → CO2 + NADH in the cytoplasm. formate dehydrogenase (EC 1.2.1.2), encoded by YALI0A12353g or YALI0B19976g or YALI0B22506g or YALI0C08074g or YALI0C14344g or YALI0E14256g or YALI0E15840g or YALI0F13937g or YALI0F15983g or YALI0F28765g. Reaction included due to bidirectional BLAST with S. cerevisiae gene, added by getModelFromHomology

Genes: YALI0E00638g, YALI0E02684g, YALI0B00572g, YALI0B14465g, YALI0C19085g, YALI0E11671g, YALI0B08536g, YALI0E11099g, YALI0F05962g, YALI0E16643g, YALI0A15147g, YALI0A16379g, YALI0D25630g, YALI0E07766g, YALI0E17787g, YALI0F09603g, YALI0B02178g, YALI0F29337g, YALI0E34265g, YALI0E34749g, YALI0F30987g, YALI0D09361g, YALI0E14949g, YALI0D25168g, YALI0E26004g, YALI0E20691g, YALI0F09273g, YALI0B02728g, YALI0F16819g, YALI0A12353g, YALI0B19976g, YALI0B22506g, YALI0C08074g, YALI0C14344g, YALI0E14256g, YALI0E15840g, YALI0F13937g, YALI0F15983g, YALI0F28765g, YALI0A15972g, YALI0C06776g, YALI0E22649g, YALI0F07711g, YALI0C06369g, YALI0E00242g, YALI0F02849g, YALI0D20768g, YALI0A09856g, YALI0D22484g, YALI0E16346g, YALI0B22308g, YALI0E15488g, YALI0D06303g, YALI0E05137g, YALI0F04095g, YALI0C16885g, YALI0F31999g, YALI0D04741g, YALI0E24013g, YALI0D06325g, YALI0E10307g, YALI0D02497g, YALI0D16753g, YALI0E14190g, YALI0D19140g, YALI0E15708g, YALI0E18634g, YALI0E16929g, YALI0E33517g, YALI0C16995g, YALI0D16357g, YALI0B15598g, YALI0F09966g, YALI0D12400g, YALI0E32351g, YALI0B00836g, YALI0F25047g, YALI0B13552g, YALI0B20438g, YALI0F06468g, YALI0C24101g, YALI0E07271g, YALI0E27005g, YALI0F20702g, YALI0B09845g, YALI0D23683g, YALI0F09185g, YALI0B06941g, YALI0C11880g, YALI0C20405g, YALI0A14784g, YALI0D11374g, YALI0E29667g, YALI0D23397g, YALI0F15587g, YALI0E06479g, YALI0F05214g, YALI0D09229g